One subsystem of Path2Models BMID000000142205, a genome-scale metabolic model of Chlamydia trachomatis L2b/795: 48 reactions and 38 genes.
The model assigns no subsystems; reactions are grouped by the KEGG pathway of their KEGG reaction, so a group may be only a fragment of its pathway. Arrows are two-way because the pipeline did not curate directions.

- pyruvate + ATP ⇌ H(+) + ADP + phosphoenolpyruvate in the intracellular. ATP:pyruvate 2-O-phosphotransferase (EC 2.7.1.40), encoded by L2B795_00343 or L2B795_00526 or MetaCyc_GJU4_351_MONOMER.
- H(+) + pyruvate + GTP ⇌ H(+) + GDP(2-) + phosphoenolpyruvate in the intracellular. GTP:pyruvate 2-O-phosphotransferase (EC 2.7.1.40), encoded by L2B795_00343 or L2B795_00526.
- thioredoxin + GDP(2-) ⇌ thioredoxin disulfide + H2O + dGDP in the intracellular. 2'-Deoxyguanosine 5'-diphosphate:oxidized-thioredoxin 2'-oxidoreductase (EC 1.17.4.1), encoded by L2B795_00880 or L2B795_00881 or MetaCyc_GJU4_880_MONOMER or MetaCyc_GJU4_881_MONOMER.
- dGDP + ADP ⇌ ATP + dGMP(2-) in the intracellular. ATP:dGMP phosphotransferase (EC 2.7.4.12, 2.7.4.8), encoded by L2B795_00032.
- H2O + dGMP(2-) ⇌ 2'-deoxyguanosine + phosphate in the intracellular. 2'-Deoxyguanosine 5'-monophosphate phosphohydrolase (EC 3.1.3.2, 3.1.3.31, 3.1.3.5, 3.1.3.6, 3.6.1.11), encoded by L2B795_00222.
- H(+) + dGMP(2-) + ADP ⇌ ATP + 2'-deoxyguanosine in the intracellular. ATP:deoxyguanosine 5'-phosphotransferase (EC 2.7.1.113, 2.7.1.74), encoded by L2B795_00222.
- H2O + dGTP(3-) ⇌ H(+) + diphosphate(3-) + dGMP(2-) in the intracellular. 2'-Deoxyguanosine 5'-triphosphate diphosphohydrolase (EC 3.5.4.25, 3.6.1.-, 3.6.1.19, 3.6.1.23, 3.6.1.55, 3.6.1.56), encoded by L2B795_00636.
- ATP + A 3'-phosphopolynucleotide ⇌ diphosphate(3-) + A 3'-phosphopolynucleotide in the intracellular. ATP:polynucleotide adenylyltransferase (EC 2.7.7.19, 2.7.7.48, 2.7.7.6), encoded by L2B795_00320 or L2B795_00321 or L2B795_00534.
- A 3'-phosphopolynucleotide + phosphate ⇌ A 3'-phosphopolynucleotide + ADP in the intracellular. polyribonucleotide:phosphate adenylyltransferase (EC 2.7.7.8), encoded by L2B795_00896.
- A 3'-phosphopolynucleotide + phosphate ⇌ GDP(2-) + A 3'-phosphopolynucleotide in the intracellular. polyribonucleotide:phosphate guanylyltransferase (EC 2.7.7.8), encoded by L2B795_00896.
- A 3'-phosphopolynucleotide + GTP ⇌ diphosphate(3-) + A 3'-phosphopolynucleotide in the intracellular. GTP:RNA guanylyltransferase (DNA-directed) (EC 2.7.7.48, 2.7.7.6), encoded by L2B795_00320 or L2B795_00321 or L2B795_00534.
- diphosphate(3-) + DNA ⇌ dATP + DNA in the intracellular. Deoxyadenosine 5'-triphosphate:DNA deoxynucleotidyltransferase (DNA-directed) (EC 2.7.7.7), encoded by L2B795_00049 or L2B795_00078 or L2B795_00189 or L2B795_00267 or L2B795_00345 or L2B795_00518 or L2B795_00563 or L2B795_00573.
- ATP + dADP ⇌ dATP + ADP in the intracellular. ATP:dADP phosphotransferase (EC 2.7.4.6), encoded by L2B795_00526 or L2B795_00343 or MetaCyc_GJU4_531_MONOMER.
- pyruvate + dATP ⇌ H(+) + dADP + phosphoenolpyruvate in the intracellular. dATP:pyruvate 2-O-phosphotransferase (EC 2.7.1.40), encoded by L2B795_00343 or L2B795_00526.
- thioredoxin + ADP ⇌ thioredoxin disulfide + H2O + dADP in the intracellular. 2'-Deoxyadenosine 5'-diphosphate:oxidized-thioredoxin 2'-oxidoreductase (EC 1.17.4.1), encoded by L2B795_00880 or L2B795_00881 or MetaCyc_GJU4_880_MONOMER or MetaCyc_GJU4_881_MONOMER.
- dADP + ADP ⇌ ATP + dAMP in the intracellular. ATP:dAMP phosphotransferase (EC 2.7.4.11, 2.7.4.3), encoded by L2B795_00130.
- H2O + dAMP ⇌ 2'-deoxyadenosine + phosphate in the intracellular. 2'-Deoxyadenosine 5'-monophosphate phosphohydrolase (EC 3.1.3.5), encoded by L2B795_00222.
- H(+) + dAMP + ADP ⇌ ATP + 2'-deoxyadenosine in the intracellular. ATP:deoxyadenosine 5'-phosphotransferase (EC 2.7.1.74, 2.7.1.76), encoded by L2B795_00222.
- pyruvate + dGTP(3-) ⇌ H(+) + dGDP + phosphoenolpyruvate in the intracellular. dGTP:pyruvate 2-O-phosphotransferase (EC 2.7.1.40), encoded by L2B795_00343 or L2B795_00526.
- H(+) + ATP + dGDP ⇌ dGTP(3-) + ADP in the intracellular. ATP:dGDP phosphotransferase (EC 2.7.4.6), encoded by L2B795_00526 or L2B795_00343 or MetaCyc_GJU4_531_MONOMER.
- diphosphate(3-) + DNA ⇌ dGTP(3-) + DNA in the intracellular. Deoxyguanosine 5'-triphosphate:DNA deoxynucleotidyltransferase (DNA-directed) (EC 2.7.7.7), encoded by L2B795_00049 or L2B795_00078 or L2B795_00189 or L2B795_00267 or L2B795_00345 or L2B795_00518 or L2B795_00563 or L2B795_00573.
- H2O + ITP(3-) ⇌ H(+) + diphosphate(3-) + IMP(2-) in the intracellular. Inosine 5'-triphosphate pyrophosphohydrolase (EC 3.6.1.-, 3.6.1.19, 3.6.1.8), encoded by L2B795_00636.
- inosine + phosphate ⇌ IMP(2-) + H2O in the intracellular. Inosine 5'-monophosphate phosphohydrolase (EC 3.1.3.1, 3.1.3.31, 3.1.3.5), encoded by L2B795_00222 or MetaCyc_GJU4_229_MONOMER.
- H(+) + NADH(2-) + 5'-xanthylate(2-) ⇌ IMP(2-) + H2O + NAD(+) in the intracellular. IMP:NAD+ oxidoreductase (EC 1.1.1.205), no gene assigned.
- H(+) + IMP(2-) + L-aspartate(1-) + GTP ⇌ 2 H(+) + GDP(2-) + N(6)-(1,2-dicarboxylatoethyl)-AMP(4-) + phosphate in the intracellular. IMP:L-aspartate ligase (GDP-forming) (EC 6.3.4.4), no gene assigned.
- AMP + fumarate(2-) ⇌ N(6)-(1,2-dicarboxylatoethyl)-AMP(4-) in the intracellular. N6-(1,2-dicarboxyethyl)AMP AMP-lyase (fumarate-forming) (EC 4.3.2.2), no gene assigned.
- H(+) + GMP(3-) + ATP ⇌ GDP(2-) + ADP in the intracellular. ATP:GMP phosphotransferase (EC 2.7.4.8), encoded by L2B795_00032 or MetaCyc_GJU4_31_MONOMER.
- H(+) + GTP + ADP ⇌ ATP + GDP(2-) in the intracellular. ATP:GDP phosphotransferase (EC 2.7.4.6, 2.7.4.8), encoded by L2B795_00526 or L2B795_00343 or MetaCyc_GJU4_531_MONOMER.
- H2O + GTP ⇌ H(+) + diphosphate(3-) + GMP(3-) in the intracellular. GTP diphosphohydrolase (diphosphate-forming) (EC 3.5.4.25, 3.6.1.19, 3.6.1.55, 3.6.1.8, 3.6.1.9), encoded by L2B795_00636.
- guanosine + phosphate ⇌ GMP(3-) + H2O in the intracellular. Guanosine 5'-monophosphate phosphohydrolase (EC 3.1.3.1, 3.1.3.2, 3.1.3.25, 3.1.3.31, 3.1.3.5, 3.1.3.6, 3.6.1.11), encoded by L2B795_00222 or MetaCyc_GJU4_229_MONOMER.
- guanine + 5-phosphoribosyl diphosphate ⇌ diphosphate(3-) + GMP(3-) in the intracellular. GMP:diphosphate 5-phospho-alpha-D-ribosyltransferase (EC 2.4.2.22, 2.4.2.7, 2.4.2.8), no gene assigned.
- H2O + 5'-xanthylate(2-) + ATP + L-glutamine zwitterion ⇌ 2 H(+) + diphosphate(3-) + GMP(3-) + AMP + L-glutamate in the intracellular. Xanthosine-5'-phosphate:L-glutamine amido-ligase (AMP-forming) (EC 6.3.4.1, 6.3.5.2), no gene assigned.
- 2 H(+) + diphosphate(3-) + GMP(3-) + AMP ⇌ NH4(+) + 5'-xanthylate(2-) + ATP in the intracellular. Xanthosine-5'-phosphate:ammonia ligase (AMP-forming) (EC 6.3.4.1, 6.3.5.2), no gene assigned.
- H2O + 5'-xanthylate(2-) ⇌ xanthosine + phosphate in the intracellular. Xanthosine 5'-phosphate phosphohydrolase (EC 3.1.3.5), encoded by L2B795_00222 or MetaCyc_GJU4_229_MONOMER.
- H(+) + diphosphate(3-) + 5'-xanthylate(2-) ⇌ XTP(3-) + H2O in the intracellular. XTP pyrophosphohydrolase (EC 3.6.1.-, 3.6.1.19), encoded by L2B795_00636.
- dITP + H2O ⇌ H(+) + diphosphate(3-) + dIMP in the intracellular. 2'-Deoxyinosine-5'-triphosphate pyrophosphohydrolase (EC 3.6.1.-, 3.6.1.19), encoded by L2B795_00636.
- adenine + 5-phosphoribosyl diphosphate ⇌ diphosphate(3-) + AMP in the intracellular. AMP:diphosphate phospho-D-ribosyltransferase (EC 2.4.2.7, 2.4.2.8), no gene assigned.
- ATP + ADP ⇌ ATP + ADP in the intracellular. ATP:ADP phosphatransferase (EC 2.4.2.12, 2.7.4.6, 3.6.4.10), encoded by L2B795_00526 or L2B795_00343.
- AMP + ATP ⇌ 2 ADP in the intracellular. ATP:AMP phosphotransferase (EC 2.7.4.3), encoded by L2B795_00130 or MetaCyc_GJU4_132_MONOMER.
- H(+) + ATP + IDP ⇌ ITP(3-) + ADP in the intracellular. ATP:IDP phosphotransferase (EC 2.7.4.6), encoded by L2B795_00526.
- dIDP + ATP ⇌ dITP + ADP in the intracellular. ATP:dIDP phosphotransferase (EC 2.7.4.6), encoded by L2B795_00526.
- H2O + ATP ⇌ H(+) + ADP + phosphate in the intracellular. ATP phosphohydrolase (EC 3.6.3.6), encoded by L2B795_00310 or L2B795_00311 or L2B795_00312 or L2B795_00313 or L2B795_00314 or L2B795_00316 or MetaCyc_GJU4_935_MONOMER or MetaCyc_GJU4_641_MONOMER.
- H(+) + 3'-phosphoadenosine-5'-phosphosulfate + ADP ⇌ adenosine 5'-phosphosulfate + ATP in the intracellular. ATP:adenylylsulfate 3'-phosphotransferase (EC 2.7.1.25), encoded by L2B795_00822.
- H(+) + AMP + ADP ⇌ adenosine + ATP in the intracellular. ATP:adenosine 5'-phosphotransferase (EC 2.7.1.20, 2.7.1.74), encoded by L2B795_00222.
- adenosine + phosphate ⇌ AMP + H2O in the intracellular. Adenosine 5'-monophosphate phosphohydrolase (EC 3.1.3.1, 3.1.3.2, 3.1.3.31, 3.1.3.5, 3.1.3.6, 3.6.1.11, 3.6.1.5, 3.6.1.9), encoded by L2B795_00222 or MetaCyc_GJU4_229_MONOMER.
- adenosine + phosphate ⇌ adenine + alpha-D-ribose 1-phosphate(2-) in the intracellular. Adenosine:phosphate alpha-D-ribosyltransferase (EC 2.4.2.1, 2.4.2.28), no gene assigned.
- adenine + D-ribose 5-phosphate ⇌ AMP + H2O in the intracellular. AMP phosphoribohydrolase (EC 3.2.2.4), encoded by L2B795_00798 or MetaCyc_GJU4_799_MONOMER.
- guanine + alpha-D-ribose 1-phosphate(2-) ⇌ guanosine + phosphate in the intracellular. guanosine:phosphate alpha-D-ribosyltransferase (EC 2.4.2.1, 2.4.2.15), no gene assigned.

Subsystem: Purine metabolism